AGORA2 Helicobacter pylori UM007: Vitamin A metabolism
Organism: Helicobacter pylori UM007
4 reactions and 4 genes.
Reactions are grouped by the subsystem they have in other AGORA2 strains.

1. Retinol Dehydrogenase (All-Trans), EC 1.1.1.1, 1.1.1.105
   NAD+ + All-trans-Retinol <=> H+ + NADH + All-trans-Retinal  (cytoplasm)
   Genes: H266_RS0107120
   Rhea 21287; KEGG R02124; MetaNetX MNXR103439

2. Retinol Isomerase (11-Cis), EC 5.2.1.7
   All-trans-Retinol <=> 11-cis-retinol  (cytoplasm)
   Genes: WP_024115388.1
   MetaNetX MNXR104002

3. Long-Chain-Alcohol O-Fatty-Acyltransferase, EC 2.3.1.75, 2.3.1.76, 2.3.1.135
   Palmitoyl-CoA (n-C16:0CoA) + 11-cis-retinol <=> 11-Cis-Retinyl-Palmitate + CoA  (cytoplasm)
   Genes: WP_024115998.1 or H266_RS0105735
   KEGG R08381

4. Acyl-CoA:retinol O-acyltransferase
   Acyl coenzyme A + All-trans-Retinol <=> Retinyl Ester + CoA + H+  (cytoplasm)
   Genes: H266_RS0105735 or WP_024115998.1